Transport in Vibrio fluvialis ATCC 33809
Subsystem of EMBL GEMs Vibrio fluvialis ATCC 33809, a genome-scale metabolic model of Vibrio fluvialis ATCC 33809. It holds 96 reactions and 118 genes.
The model file names no subsystems; reactions are grouped by the subsystem or pathway that their identifiers have in BiGG, VMH, KEGG or MetaCyc, so a group may be only a fragment of its pathway.

- H+ [extracellular space] + 2-Phosphoglycolate [extracellular space] <-> 2-Phosphoglycolate [cytosol] + H+ [cytosol]. 2 Phosphoglycolate transport inout via proton symport, no gene assigned.
- 4-Hydroxy-L-threonine [extracellular space] <-> 4-Hydroxy-L-threonine [periplasm]. 4-hydroxy-L-threonine transport, encoded by AL536_RS23120 or AL536_RS31220.
- Phosphoenolpyruvate [cytosol] + N-Acetyl-D-glucosamine [extracellular space] -> N-Acetyl-D-glucosamine 6-phosphate [cytosol] + Pyruvate [cytosol]. N-Acetyl-D-glucosamine transport via PEP:Pyr PTS, encoded by crr and AL536_RS39235 and ptsI and ptsG.
- Adenosine [extracellular space] + H+ [extracellular space] -> Adenosine [cytosol] + H+ [cytosol]. Adenosine transport in via proton symport, encoded by AL536_RS40490.
- ATP [cytosol] + H2O [cytosol] + L-Arabinose [extracellular space] -> ADP [cytosol] + L-Arabinose [cytosol] + H+ [cytosol] + Phosphate [cytosol]. L-arabinose transport via ABC system (EC 3.6.3.17), encoded by (araH and AL536_RS43560 and araG) or (WP_061055685.1 and AL536_RS26765 and AL536_RS26770).
- L-Aspartate [extracellular space] + H+ [extracellular space] <-> L-Aspartate [cytosol] + H+ [cytosol]. L aspartate reversible transport via proton symport, encoded by WP_020329843.1.
- Cadmium [cytosol] + H+ [extracellular space] + Potassium [extracellular space] -> H+ [cytosol] + Potassium [cytosol] + Cadmium [extracellular space]. Cadminum transport out via antiport, no gene assigned.
- ATP [cytosol] + H2O [cytosol] + Choline sulfate [extracellular space] -> ADP [cytosol] + H+ [cytosol] + Phosphate [cytosol] + Choline sulfate [cytosol]. Choline sulfate transport in via ABC system, no gene assigned.
- Citrate [extracellular space] + H+ [extracellular space] + Nickel [extracellular space] -> Citrate [cytosol] + H+ [cytosol] + Nickel [cytosol]. Citrate transport in via Ni complex, no gene assigned.
- Co2+ [cytosol] <-> Co2+ [extracellular space]. Cobalt (Co+2) transport via diffusion (extracellular to cytoplasm), no gene assigned.
- ATP [cytosol] + H2O [cytosol] + L-Carnitine [extracellular space] -> ADP [cytosol] + L-Carnitine [cytosol] + H+ [cytosol] + Phosphate [cytosol]. L-carnitine transport via ABC system, no gene assigned.
- Cytidine [extracellular space] + H+ [extracellular space] -> Cytidine [cytosol] + H+ [cytosol]. Cytidine transport in via proton symport, encoded by AL536_RS40490.
- D-Alanine [extracellular space] + H+ [extracellular space] <-> D-Alanine [cytosol] + H+ [cytosol]. D-alanine transport via proton symport, encoded by AL536_RS40525 or AL536_RS39890.
- Ethanolamine [extracellular space] + H+ [extracellular space] -> Ethanolamine [cytosol] + H+ [cytosol]. Ethanolamine transport inout via proton symport, encoded by eat.
- ATP [cytosol] + H2O [cytosol] + Fe2+ [extracellular space] -> ADP [cytosol] + Fe2+ [cytosol] + H+ [cytosol] + Phosphate [cytosol]. Iron (II) transport via ABC system, encoded by feoB.
- Phosphoenolpyruvate [cytosol] + D-Fructose [extracellular space] -> D-Fructose 1-phosphate [cytosol] + Pyruvate [cytosol]. D-fructose transport via PEP:Pyr PTS, encoded by ptsN or AL536_RS27480 or (AL536_RS27465 and AL536_RS27460) or (AL536_RS45275 and AL536_RS27480 and ptsP) or (AL536_RS39235 and ptsI and fruA and fruB).
- Fumarate [extracellular space] + H+ [extracellular space] <-> Fumarate [cytosol] + H+ [cytosol]. Fumarate reversible transport via symport, encoded by WP_020329843.1.
- ATP [cytosol] + H2O [cytosol] + D-Galactose [extracellular space] -> ADP [cytosol] + D-Galactose [cytosol] + H+ [cytosol] + Phosphate [cytosol]. D-galactose transport via ABC system (EC 3.6.3.17), encoded by mglB and mglA and mglC.
- D-Gluconate [extracellular space] + H+ [extracellular space] <-> D-Gluconate [cytosol] + H+ [cytosol]. D-gluconate transport via proton symport, reversible, encoded by AL536_RS22720 or AL536_RS44355.
- Phosphoenolpyruvate [cytosol] + D-Glucose [extracellular space] -> D-Glucose 6-phosphate [cytosol] + Pyruvate [cytosol]. D-glucose transport via PEP:Pyr PTS, encoded by (AL536_RS45275 and AL536_RS33305 and ptsP) or (crr and AL536_RS39235 and ptsI and ptsG).
- ATP [cytosol] + H2O [cytosol] + L-Glutamate [extracellular space] -> ADP [cytosol] + L-Glutamate [cytosol] + H+ [cytosol] + Phosphate [cytosol]. L-glutamate transport via ABC system (EC 3.6.3.21), encoded by AL536_RS24265 and AL536_RS24270.
- L-Glutamate [extracellular space] + H+ [extracellular space] <-> L-Glutamate [cytosol] + H+ [cytosol]. L glutamate transport via proton symport  reversible, encoded by WP_020329843.1.
- ATP [cytosol] + H2O [cytosol] + Beta-1,3/1,4-glucan (Barley, n=6, Glc beta1->3,4 Glc) [extracellular space] -> ADP [cytosol] + H+ [cytosol] + Phosphate [cytosol] + Beta-1,3/1,4-glucan (Barley, n=6, Glc beta1->3,4 Glc) [cytosol]. Glucan transport via ATP transporter, no gene assigned.
- ATP [cytosol] + H2O [cytosol] + Beta-1,3/1,4-glucan (Barley, n=4, Glc beta1->3,4 Glc) [extracellular space] -> ADP [cytosol] + H+ [cytosol] + Phosphate [cytosol] + Beta-1,3/1,4-glucan (Barley, n=4, Glc beta1->3,4 Glc) [cytosol]. Glucan transport via ATP transporter, no gene assigned.
- L-Glutamate [extracellular space] + Sodium [extracellular space] -> L-Glutamate [cytosol] + Sodium [cytosol]. Na+/glutamate symport, encoded by gltS or WP_020329843.1 or AL536_RS37155.
- Glycerol 3-phosphate [extracellular space] + H+ [extracellular space] -> Glycerol 3-phosphate [cytosol] + H+ [cytosol]. Glycerol 3 phosphate transport in via proton symport, encoded by uhpC.
- ATP [cytosol] + H2O [cytosol] + Glycine [periplasm] -> ADP [cytosol] + Glycine [cytosol] + H+ [cytosol] + Phosphate [cytosol]. Glycine transport via ABC system, encoded by AL536_RS36790 and AL536_RS36795 and AL536_RS36780 and AL536_RS36785.
- Glycine betaine [extracellular space] + H+ [extracellular space] <-> Glycine betaine [cytosol] + H+ [cytosol]. Glycine betaine transport via proton symport, reversible, encoded by AL536_RS35640 or AL536_RS24945.
- ATP [cytosol] + H2O [cytosol] + Glycerol 3-phosphate [extracellular space] -> ADP [cytosol] + Glycerol 3-phosphate [cytosol] + H+ [cytosol] + Phosphate [cytosol]. Sn-Glycerol 3-phosphate transport via ABC system (EC 3.6.3.20), encoded by ugpE and AL536_RS26750 and AL536_RS36000 and AL536_RS36005.
- Phosphate [cytosol] + Glycerol 3-phosphate [extracellular space] -> Glycerol 3-phosphate [cytosol] + Phosphate [extracellular space]. Glycerol-3-phosphate : phosphate antiporter, encoded by uhpC or glpT.
- H+ [extracellular space] + Hexadecanoate (n-C16:0) [extracellular space] -> H+ [cytosol] + Hexadecanoate (n-C16:0) [cytosol]. Hexadecanoate transport via proton symport, encoded by AL536_RS38770.
- H+ [periplasm] + Hexadecanoate (n-C16:0) [periplasm] -> H+ [cytosol] + Hexadecanoate (n-C16:0) [cytosol]. Hexadecanoate transport via proton symport, encoded by AL536_RS38765 or AL536_RS38770 or AL536_RS42540.
- Hg2+ [extracellular space] <-> Hg2+ [cytosol]. Mercury transport, no gene assigned.
- H+ [extracellular space] + 4-Hydroxyphenylacetate [extracellular space] <-> H+ [cytosol] + 4-Hydroxyphenylacetate [cytosol]. Ydroxyphenylacetate transport in via proton symporter, no gene assigned.
- H+ [extracellular space] + Hydroquinone [extracellular space] <-> H+ [cytosol] + Hydroquinone [cytosol]. Hydroquinone transport inout via proton symport, no gene assigned.
- Indole 3 acetaldehyde [cytosol] <-> Indole 3 acetaldehyde [extracellular space]. Indoleacetaldehyde transport  extracellular, no gene assigned.
- H+ [extracellular space] + L-Isoleucine [extracellular space] <-> H+ [cytosol] + L-Isoleucine [cytosol]. L isoleucine reversible transport via proton symport, encoded by brnQ.
- H+ [extracellular space] + Myo-Inositol [extracellular space] <-> H+ [cytosol] + Myo-Inositol [cytosol]. Inositol transport in via proton symport, no gene assigned.
- Potassium [extracellular space] -> Potassium [cytosol]. Potassium transport via uniport (facilitated diffusion), encoded by AL536_RS33195.
- Phosphoenolpyruvate [cytosol] + Lactose [extracellular space] -> Pyruvate [cytosol] + Lactose-6-phosphate [cytosol]. Lactose transport via PEP:Pyr PTS, no gene assigned.
- ATP [cytosol] + H2O [cytosol] + Lactose [extracellular space] -> ADP [cytosol] + H+ [cytosol] + Lactose [cytosol] + Phosphate [cytosol]. Lactose transport via ABC system (import), encoded by AL536_RS23630 and AL536_RS23640 and AL536_RS23645.
- H+ [extracellular space] + L-Leucine [extracellular space] <-> H+ [cytosol] + L-Leucine [cytosol]. L leucine reversible transport via proton symport, encoded by brnQ.
- L-Leucine [periplasm] + Sodium [periplasm] <-> L-Leucine [cytosol] + Sodium [cytosol]. L-leucine transport in via sodium symport, encoded by brnQ.
- ATP [cytosol] + H2O [cytosol] + Laminaribiose [extracellular space] -> ADP [cytosol] + H+ [cytosol] + Phosphate [cytosol] + Laminaribiose [cytosol]. Laminoribiose transport via ABC-transporter, no gene assigned.
- L-Lysine [cytosol] + H+ [extracellular space] -> H+ [cytosol] + L-Lysine [extracellular space]. L lysine transport out via proton antiport reversible, encoded by AL536_RS24355.
- L-Lactate [cytosol] + Sodium [cytosol] + 2 H+ [extracellular space] + L-Malate [extracellular space] -> 2 H+ [cytosol] + L-Malate [cytosol] + L-Lactate [extracellular space] + Sodium [extracellular space]. Malate HNa lactate antiporter, encoded by nhaC.
- H+ [extracellular space] + L-Malate [extracellular space] <-> H+ [cytosol] + L-Malate [cytosol]. L malate reversible transport via proton symport, encoded by WP_020329843.1.
- ATP [cytosol] + H2O [cytosol] + Maltose [extracellular space] -> ADP [cytosol] + H+ [cytosol] + Maltose [cytosol] + Phosphate [cytosol]. Maltose transport via ABC system (EC 3.6.3.19), encoded by malG and malF and malE and lamB and malK.
- ATP [cytosol] + H2O [cytosol] + Maltohexaose [extracellular space] -> ADP [cytosol] + H+ [cytosol] + Maltohexaose [cytosol] + Phosphate [cytosol]. Maltohexaose transport via ABC system, encoded by malG and malF and malE and lamB and malK.
- ATP [cytosol] + H2O [cytosol] + Maltotriose [extracellular space] -> ADP [cytosol] + H+ [cytosol] + Maltotriose [cytosol] + Phosphate [cytosol]. Maltotriose transport via ABC system (EC 3.6.3), encoded by malG and malF and malE and lamB and malK.
- H+ [extracellular space] + D-Mannose 1-phosphate [extracellular space] <-> H+ [cytosol] + D-Mannose 1-phosphate [cytosol]. MAN1P transport inout via proton symport, no gene assigned.
- Phosphoenolpyruvate [cytosol] + D-Mannose [extracellular space] -> D-Mannose 6-phosphate [cytosol] + Pyruvate [cytosol]. D-mannose transport via PEP:Pyr PTS, encoded by AL536_RS27480 or (AL536_RS45275 and AL536_RS27480 and ptsP).
- ATP [cytosol] + H2O [cytosol] + L-Methionine [extracellular space] -> ADP [cytosol] + H+ [cytosol] + L-Methionine [cytosol] + Phosphate [cytosol]. L-methionine transport via ABC system, encoded by metN and AL536_RS39420 and AL536_RS39425.
- Magnesium [extracellular space] -> Magnesium [cytosol]. Magnesium transport in/out via permease (no H+), encoded by AL536_RS40305 or WP_061057240.1.
- Phosphoenolpyruvate [cytosol] + D-Mannitol [extracellular space] -> D-Mannitol 1-phosphate [cytosol] + Pyruvate [cytosol]. Mannitol transport via PEP:Pyr PTS, encoded by AL536_RS39235 and AL536_RS22995 and ptsI.
- 4 H+ [cytosol] + Sodium [cytosol] + NADH [cytosol] + Ubiquinone-8 [cytosol] -> NAD+ [cytosol] + Ubiquinol-8 [cytosol] + 3 H+ [periplasm] + Sodium [periplasm]. NADH: quinone oxidoreductas, NQR-type, encoded by AL536_RS31725 and nqrE and nqrF and AL536_RS31715 and AL536_RS31710 and AL536_RS31720.
- Sodium [cytosol] + 2 H+ [extracellular space] -> 2 H+ [cytosol] + Sodium [extracellular space]. Sodium proton antiporter (H:NA is 2), encoded by AL536_RS39030.
- H+ [periplasm] + Ammonium [periplasm] -> H+ [cytosol] + Ammonium [cytosol]. Ammonia ireversible transport (periplasm), encoded by AL536_RS31090.
- H+ [extracellular space] + Octadecanoate (n-C18:0) [extracellular space] -> H+ [cytosol] + Octadecanoate (n-C18:0) [cytosol]. Octadecanoate transport via proton symport, encoded by AL536_RS38770.
- H+ [periplasm] + Octadecanoate (n-C18:0) [periplasm] -> H+ [cytosol] + Octadecanoate (n-C18:0) [cytosol]. Octadecanoate transport via proton symport, encoded by AL536_RS33005.
- H+ [periplasm] + Octadecenoate (n-C18:1) [periplasm] -> H+ [cytosol] + Octadecenoate (n-C18:1) [cytosol]. Octadecenoate transport via proton symport, encoded by AL536_RS33005.
- H+ [extracellular space] + Phenylacetic acid [extracellular space] <-> H+ [cytosol] + Phenylacetic acid [cytosol]. PACt2r, no gene assigned.
- ATP [cytosol] + H2O [cytosol] + Phosphate [extracellular space] -> ADP [cytosol] + H+ [cytosol] + 2 Phosphate [cytosol]. Phosphate transport via ABC system (EC 3.6.3.27), encoded by pstB or (AL536_RS29915 and pstA and pstB and pstC) or (pstA and pstC and pstS and WP_081094738.1).
- 3 Sodium [extracellular space] + Phosphate [extracellular space] -> 3 Sodium [cytosol] + Phosphate [cytosol]. Phosphate transport in/out via three Na+ symporter, encoded by AL536_RS31440.
- ATP [cytosol] + H2O [cytosol] + L-Proline [extracellular space] -> ADP [cytosol] + H+ [cytosol] + Phosphate [cytosol] + L-Proline [cytosol]. L-proline transport via ABC system, encoded by proX and proW and proV.
- ATP [cytosol] + H2O [cytosol] + Putrescine [extracellular space] -> ADP [cytosol] + H+ [cytosol] + Phosphate [cytosol] + Putrescine [cytosol]. Putrescine transport via ABC system (EC 3.6.3.31), encoded by potC and potA and WP_020432327.1 and AL536_RS36235.
- Putrescine [cytosol] + Agmatine [periplasm] <-> Agmatine [cytosol] + Putrescine [periplasm]. Agmatine/putrescine antiporter (periplasm), no gene assigned.
- Quinate [extracellular space] <-> Quinate [periplasm]. QUINtex, no gene assigned.
- H+ [extracellular space] + Raffinose [extracellular space] -> H+ [cytosol] + Raffinose [cytosol]. Raffinose transport in via proton symport, no gene assigned.
- ATP [cytosol] + H2O [cytosol] + D-Ribose [extracellular space] -> ADP [cytosol] + H+ [cytosol] + Phosphate [cytosol] + D-Ribose [cytosol]. D-ribose transport via ABC system (EC 3.6.3.17), encoded by rbsC and rbsB and rbsD and rbsA.
- 3 H+ [cytosol] + NAD+ [cytosol] + Ferredoxin (reduced form 4:2) [cytosol] -> NADH [cytosol] + 2 H+ [extracellular space] + Ferredoxin (oxidized form 4:2) [cytosol]. Ferredoxin:NAD oxidoreductase ( 2 protons traslocation), encoded by rsxA and rsxB and AL536_RS39000 and rsxG and rsxC and rsxD.
- H+ [extracellular space] + L-Serine [extracellular space] <-> H+ [cytosol] + L-Serine [cytosol]. L serine reversible transport via proton symport, encoded by AL536_RS35715.
- H+ [extracellular space] + Sulfate [extracellular space] -> H+ [cytosol] + Sulfate [cytosol]. Sulfate transport in via proton symport, encoded by AL536_RS29880 or AL536_RS33215.
- ATP [cytosol] + H2O [cytosol] + Spermidine [extracellular space] -> ADP [cytosol] + H+ [cytosol] + Phosphate [cytosol] + Spermidine [cytosol]. Spermidine transport via ABC system (EC 3.6.3.31), encoded by potC and potA and WP_020432327.1 and AL536_RS36235.
- Sulfur [extracellular space] <-> Sulfur [cytosol]. Sulfur diffusion, spontaneous (no gene).
- H+ [cytosol] + Succinate [cytosol] -> H+ [extracellular space] + Succinate [extracellular space]. Succinate efflux via proton symport, encoded by dcuC.
- Succinate [cytosol] + L-tartrate [extracellular space] <-> L-tartrate [cytosol] + Succinate [extracellular space]. Tartrate/succinate antiporter, no gene assigned.
- Phosphoenolpyruvate [cytosol] + Sucrose [extracellular space] -> Pyruvate [cytosol] + Sucrose 6-phosphate [cytosol]. Sucrose transport via PEP:Pyr PTS, encoded by AL536_RS34405.
- ATP [cytosol] + H2O [cytosol] + Sulfate [extracellular space] -> ADP [cytosol] + H+ [cytosol] + Phosphate [cytosol] + Sulfate [cytosol]. Sulfate transport via ABC system (EC 3.6.3.25), encoded by AL536_RS29580.
- ATP [cytosol] + H2O [cytosol] + Thiamin [extracellular space] -> ADP [cytosol] + H+ [cytosol] + Phosphate [cytosol] + Thiamin [cytosol]. Thiamine transport via ABC system, encoded by thiP and thiQ and thiB.
- H+ [extracellular space] + Thymidine [extracellular space] -> H+ [cytosol] + Thymidine [cytosol]. Thymidine transport in via proton symport, encoded by AL536_RS40490.
- H+ [extracellular space] + L-Threonine [extracellular space] <-> H+ [cytosol] + L-Threonine [cytosol]. L threonine reversible transport via proton symport, encoded by AL536_RS41520.
- Phosphoenolpyruvate [cytosol] + Trehalose [extracellular space] -> Pyruvate [cytosol] + Alpha,alpha'-Trehalose 6-phosphate [cytosol]. Trehalose transport via PEP:Pyr PTS (EC 2.7.1.69), encoded by crr and AL536_RS39235 and ptsI and WP_081094777.1.
- ATP [cytosol] + H2O [cytosol] + Thiosulfate [extracellular space] -> ADP [cytosol] + H+ [cytosol] + Phosphate [cytosol] + Thiosulfate [cytosol]. Thiosulfate transport via ABC system (EC 3.6.3.25), encoded by AL536_RS29580.
- H+ [extracellular space] + Tetradecanoate (n-C14:0) [extracellular space] -> H+ [cytosol] + Tetradecanoate (n-C14:0) [cytosol]. Tetradecanoate transport via proton symport, encoded by AL536_RS38770.
- H+ [extracellular space] + L-Tyrosine [extracellular space] <-> H+ [cytosol] + L-Tyrosine [cytosol]. L tyrosine reversible transport via proton symport, encoded by AL536_RS24635.
- H+ [extracellular space] + Uracil [extracellular space] -> H+ [cytosol] + Uracil [cytosol]. Uracil transport in via proton symport, encoded by AL536_RS32420.
- H+ [extracellular space] + L-Valine [extracellular space] <-> H+ [cytosol] + L-Valine [cytosol]. L valine reversible transport via proton symport, encoded by brnQ.
- H+ [extracellular space] + Xanthine [extracellular space] -> H+ [cytosol] + Xanthine [cytosol]. Xanthine transport in via proton symport, encoded by AL536_RS44375.
- ATP [cytosol] + H2O [cytosol] + Xylotriose [extracellular space] -> ADP [cytosol] + H+ [cytosol] + Phosphate [cytosol] + Xylotriose [cytosol]. Xylotriose ABC transport, no gene assigned.
- ATP [cytosol] + H2O [cytosol] + Xylan (4 backbone units, 1 glcur side chain) [extracellular space] -> ADP [cytosol] + H+ [cytosol] + Phosphate [cytosol] + Xylan (4 backbone units, 1 glcur side chain) [cytosol]. Oligo-xylan ABC transport, no gene assigned.
- ATP [cytosol] + H2O [cytosol] + Xylobiose [extracellular space] -> ADP [cytosol] + H+ [cytosol] + Phosphate [cytosol] + Xylobiose [cytosol]. Xylobiose ABC transport, no gene assigned.
- Formate [extracellular space] + H+ [extracellular space] -> Formate [cytosol] + H+ [cytosol]. Formate transport in via proton symport, encoded by focA.
- Formate [cytosol] -> Formate [extracellular space]. Formate transport via diffusion, encoded by focA.
- H+ [extracellular space] + Nitrite [extracellular space] <-> H+ [cytosol] + Nitrite [cytosol]. Nitrite transport in via proton symport, reversible, encoded by WP_061056079.1.
- Nitrite [cytosol] + Nitrate [extracellular space] -> Nitrate [cytosol] + Nitrite [extracellular space]. Nitrate transport in via nitrite antiport, encoded by WP_061056079.1.